Organism: Homo sapiens
Category: Metabolite Pathway / Metabolic

Reactions
1. NADH + Dihydroxyacetone phosphate + Hydrogen Ion => NAD + Glycerol 3-phosphate; enzyme: Glycerol-3-phosphate dehydrogenase [NAD(+)], cytoplasmic (GPD1)
2. Pentadecanoyl-CoA + Glycerol 3-phosphate => Coenzyme A + LPA(15:0/0:0); enzyme: Glycerol-3-phosphate acyltransferase 1, mitochondrial (GPAM)
3. Oleoyl-CoA + LPA(15:0/0:0) => Coenzyme A + PA(15:0/18:1(9Z)); enzyme: 1-acyl-sn-glycerol-3-phosphate acyltransferase alpha (AGPAT1)
4. Water + PA(15:0/18:1(9Z)) => DG(15:0/18:1(9Z)/0:0) + Phosphate; enzyme: Phosphatidate phosphatase LPIN1 (LPIN1)
5. DG(15:0/18:1(9Z)/0:0) + Stearoyl-CoA => Coenzyme A + TG(15:0/18:1(9Z)/18:0); enzyme: Diacylglycerol O-acyltransferase 1 (DGAT1)

Linked pathways
Glycolysis via Dihydroxyacetone phosphate

Proteins
Glycerol-3-phosphate acyltransferase 1, mitochondrial (GPAM, Q9HCL2); Glycerol-3-phosphate dehydrogenase [NAD(+)], cytoplasmic (GPD1, P21695); 1-acyl-sn-glycerol-3-phosphate acyltransferase alpha (AGPAT1, Q99943); Diacylglycerol O-acyltransferase 1 (DGAT1, O75907); Phosphatidate phosphatase LPIN1 (LPIN1, Q14693)

Metabolites
Coenzyme A; DG(15:0/18:1(9Z)/0:0); Dihydroxyacetone phosphate; Glycerol 3-phosphate; Hydrogen Ion; LPA(15:0/0:0); NAD; NADH; Oleoyl-CoA; PA(15:0/18:1(9Z)); Pentadecanoyl-CoA; Phosphate; Stearoyl-CoA; TG(15:0/18:1(9Z)/18:0); Water

Description
A triglyceride (TG, triacylglycerol, TAG, or triacylglyceride) is an ester derived from glycerol and three fatty acids. Triglycerides are the main constituents of body fat in humans and other animals, as well as vegetable fat. They are also present in the blood to enable the bidirectional transference of adipose fat and blood glucose from the liver, and are a major component of human skin oils. (Wikipedia) De novo biosynthesis of triglycerides is also known as the phosphatidic acid pathway, and it is mainly associated with the liver and adipose tissue. All membrane-localized enzymes are coloured dark green in the image. First, dihydroxyacetone phosphate (or glycerone phosphate) from glycolysis is used by the cytosolic enzyme glycerol-3-phosphate dehydrogenase [NAD(+)] to synthesize sn-glycerol 3-phosphate. Second, the mitochondrial outer membrane enzyme glycerol-3-phosphate acyltransferase esterifies an acyl-group to the sn-1 position of sn-glycerol 3-phosphate to form 1-acyl-sn-glycerol 3-phosphate (lysophosphatidic acid or LPA). The next three steps are localized to the endoplasmic reticulum membrane. The enzyme 1-acyl-sn-glycerol-3-phosphate acyltransferase converts LPA into phosphatidic acid (1,2-diacyl-sn-glycerol 3-phosphate) by esterifying an acyl-group to the sn-2 position of the glycerol backbone. Next, magnesium-dependent phosphatidate phosphatase catalyzes the conversion of phosphatidic acid into diacylglycerol. Last, the enzyme diacylglycerol O-acyltransferase synthesizes triacylglycerol from diacylglycerol and a fatty acyl-CoA.

References
PMID 18238778, PMID 21873652, PMID 16214399, PMID 8944226, PMID 24549054, PMID 7772607, PMID 14702039, PMID 17974005

Pathway: De Novo Triacylglycerol Biosynthesis TG(15:0/18:1(9Z)/18:0) (SMP0017180, PW018055)